Escherichia_30 (cgj-tang/MAMBO_MCMC_run): Pyruvate metabolism
Organism: an organism or community that the file does not name
14 reactions and 24 genes.
The model file names no subsystems; reactions are grouped by the subsystem or pathway that their identifiers have in BiGG, VMH, KEGG or MetaCyc, so a group may be only a fragment of its pathway.

- (R)-S-Lactoylglutathione <=> GSH + 2-Oxopropanal in the cytosol_0. S Lactoylglutathione methylglyoxal lyase isomerizing (EC 4.4.1.5), encoded by kb|g.2944.peg.148.
- H2O + NAD + L-Lactaldehyde <=> NADH + 2 H+ + L-Lactate in the cytosol_0. (S)-lactaldehyde:NAD+ oxidoreductase (EC 1.2.1.-, 1.2.1.21, 1.2.1.22), encoded by (kb|g.2944.peg.629) or (kb|g.2944.peg.2826).
- 2 Cytochrome c3+ + L-Lactate <=> Pyruvate + 2 H+ + 2 Cytochrome c2+ in the cytosol_0. (S)-Lactate:ferricytochrome-c 2-oxidoreductase (EC 1.1.2.3), encoded by (kb|g.2944.peg.3102) or (kb|g.2944.peg.1355).
- Acetyl-CoA + Formate <=> CoA + Pyruvate in the cytosol_0. Acetyl-CoA:formate C-acetyltransferase (EC 2.3.1.54), encoded by ((kb|g.2944.peg.3979) or (kb|g.2944.peg.3911) or (kb|g.2944.peg.890) or (kb|g.2944.peg.4708) or (kb|g.2944.peg.2755)) or ((kb|g.2944.peg.3076) or (kb|g.2944.peg.2143) or (kb|g.2944.peg.3095)).
- 2 Cytochrome c3+ + D-Lactate <=> Pyruvate + 2 H+ + 2 Cytochrome c2+ in the cytosol_0. Lactate ferricytochrome c 2 oxidoreductase (EC 1.1.2.4), encoded by (kb|g.2944.peg.337) or (kb|g.2944.peg.4436).
- H2O + ATP + Pyruvate => Phosphate + AMP + Phosphoenolpyruvate + H+ in the cytosol_0. ATP:pyruvate,water phosphotransferase (EC 2.7.9.2), encoded by kb|g.2944.peg.106.
- Phosphate + Oxaloacetate + 2 H+ <=> H2O + CO2 + Phosphoenolpyruvate in the cytosol_0. Orthophosphate:oxaloacetate carboxyl-lyase (phosphorylating) (EC 4.1.1.31), encoded by kb|g.2944.peg.3228.
- NAD + D-Lactate <=> NADH + Pyruvate + H+ in the cytosol_0. Lactate NAD oxidoreductase (EC 1.1.1.28), encoded by (kb|g.2944.peg.337) or (kb|g.2944.peg.4436).
- H2O + Acetyl-CoA + Glyoxalate => CoA + H+ + L-Malate in the cytosol_0. L-Malate glyoxylate-lyase (CoA-acetylating) (EC 2.3.3.9, 4.1.3.2), encoded by (kb|g.2944.peg.2052) or (kb|g.2944.peg.3368).
- NADP + L-Malate => NADPH + CO2 + Pyruvate in the cytosol_0. (S)-Malate:NADP+ oxidoreductase(oxaloacetate-decarboxylating) (EC 1.1.1.40), encoded by kb|g.2944.peg.4820.
- NAD + L-Malate => NADH + CO2 + Pyruvate in the cytosol_0. (S)-Malate:NADP+ oxidoreductase(oxaloacetate-decarboxylating) (EC 1.1.1.38, 1.1.1.39), encoded by kb|g.2944.peg.3917.
- FAD + L-Malate <=> Oxaloacetate + FADH2 in the cytosol_0. (S)-Malate:(acceptor) oxidoreductase (EC 1.1.5.4), encoded by kb|g.2944.peg.1363.
- H2O + (R)-S-Lactoylglutathione => GSH + H+ + D-Lactate in the cytosol_0. S-(2-Hydroxyacyl)glutathione hydrolase (EC 3.1.2.6), encoded by kb|g.2944.peg.2988.
- H2O + Acetylphosphate => Phosphate + Acetate + 2 H+ in the cytosol_0. Acetyl phosphate phosphohydrolase (EC 3.6.1.7), encoded by kb|g.2944.peg.3139.